Streptomycin biosynthesis in an organism or community that the file does not name
Subsystem of bin26.fa_assembly.RAST.mdl (vicru93/Community-scale-metabolic-modelling-in-AD), a genome-scale metabolic model of an organism or community that the file does not name. It holds 3 reactions and 34 genes.
The model file names no subsystems; reactions are grouped by the subsystem or pathway that their identifiers have in BiGG, VMH, KEGG or MetaCyc, so a group may be only a fragment of its pathway.

1. dTTP:alpha-D-glucose-1-phosphate thymidylyltransferase (rxn01675_c0), EC 2.7.7.24
   Glucose-1-phosphate + TTP → PPi + dTDPglucose  (cytosol)
   Genes: bin26.fa_assembly.RAST.CDS.2197_mRNA and bin26.fa_assembly.RAST.CDS.2197

2. 1D-myo-Inositol 3-phosphate phosphohydrolase (rxn00883_c0), EC 3.1.3.25
   H2O + Inositol 3-phosphate → Phosphate + L-Inositol  (cytosol)
   Genes: bin26.fa_assembly.RAST.CDS.392_mRNA and bin26.fa_assembly.RAST.CDS.392

3. myo-Inositol:NAD+ 2-oxidoreductase (rxn00879_c0), EC 1.1.1.18
   NAD + L-Inositol ⇌ NADH + H+ + 2-Inosose  (cytosol)
   Genes: (bin26.fa_assembly.RAST.CDS.245_mRNA and bin26.fa_assembly.RAST.CDS.245 and bin26.fa_assembly.RAST.CDS.500 and bin26.fa_assembly.RAST.CDS.1734_mRNA and bin26.fa_assembly.RAST.CDS.500_mRNA and bin26.fa_assembly.RAST.CDS.2709_mRNA and bin26.fa_assembly.RAST.CDS.3011_mRNA and bin26.fa_assembly.RAST.CDS.1021_mRNA and bin26.fa_assembly.RAST.CDS.2531_mRNA and bin26.fa_assembly.RAST.CDS.2745_mRNA and bin26.fa_assembly.RAST.CDS.2531 and bin26.fa_assembly.RAST.CDS.2709 and bin26.fa_assembly.RAST.CDS.1734 and bin26.fa_assembly.RAST.CDS.3011 and bin26.fa_assembly.RAST.CDS.2745 and bin26.fa_assembly.RAST.CDS.1021) or (bin26.fa_assembly.RAST.CDS.1819_mRNA and bin26.fa_assembly.RAST.CDS.1336 and bin26.fa_assembly.RAST.CDS.2103 and bin26.fa_assembly.RAST.CDS.1481 and bin26.fa_assembly.RAST.CDS.1481_mRNA and bin26.fa_assembly.RAST.CDS.2389_mRNA and bin26.fa_assembly.RAST.CDS.689 and bin26.fa_assembly.RAST.CDS.689_mRNA and bin26.fa_assembly.RAST.CDS.829 and bin26.fa_assembly.RAST.CDS.1336_mRNA and bin26.fa_assembly.RAST.CDS.829_mRNA and bin26.fa_assembly.RAST.CDS.2103_mRNA and bin26.fa_assembly.RAST.CDS.1819 and bin26.fa_assembly.RAST.CDS.2389)